102611.3 (emmamglass/Bacterial_Pathogens_GENRE_Database): Drug metabolism - other enzymes
Organism: Helicobacter pylori J166
3 reactions and 3 genes.
The model file names no subsystems; reactions are grouped by the subsystem or pathway that their identifiers have in BiGG, VMH, KEGG or MetaCyc, so a group may be only a fragment of its pathway.
The model names genes by KEGG entries, such as hpl:HPB8_1038. These are probably homologs, not this organism's own genes.

1. 6-thioinosine 5'-monophosphate:NAD+ oxidoreductase, EC 1.1.1.205
   6-Thioinosine 5'-monophosphate + H2O + NAD ⇌ 6-Thioxanthine 5'-monophosphate + NADH + H+  (cytosol)
   Genes: hpl:HPB8_1038

2. 6-Thioxanthine 5'-Monophosphate:L-Glutamine Amido-Ligase (Amp-Forming), EC 6.3.5.2
   6-Thioxanthine 5'-monophosphate + H2O + ATP + L-Glutamine ⇌ 6-Thioguanosine monophosphate + PPi + AMP + L-Glutamate + 3 H+  (cytosol)
   Genes: hpy:HP0409

3. alpha-fluoro-beta-ureidopropionic acid amidohydrolase, EC 3.5.1.6
   2-Fluoro-3-ureidopropionic acid + H2O + 2 H+ → alpha-Fluoro-beta-alanine + CO2 + NH3  (cytosol)
   Genes: hhe:HH_1352